# Degradation of aromatic compounds - Sideroxydans sp. CL21
KEGG pathway side01220
Organism: Sideroxydans sp. CL21 (Prokaryotes > Bacteria > Pseudomonadota > Betaproteobacteria)
Projected from a reference pathway through KEGG orthologs, so not all of it need apply to this organism.
Class: Pathway map

Microorganisms are known to be capable of degrading diverse chemical substances including man-made chemicals in the environment that are mostly aromatic compounds. This diagram illustrates combination patterns of reaction modules for biodegradation of aromatic compounds, consisting of three main types of ring dihydroxylation modules, followed by meta- or ortho-cleavage modules, together with an optional preprocessing module for converting methyl group to carboxyl group on the aromatic ring.

Reactions
* 2-Hydroxymuconate <=> gamma-Oxalocrotonate (R03966, EC 5.3.2.6). Catalysed by 4-oxalocrotonate tautomerase: source:FIG (SIDCL21_0032), source:FIG (SIDCL21_1252).
* 2-Hydroxy-5-methyl-cis,cis-muconate <=> 2-Oxo-5-methyl-cis-muconate (R05389, EC 5.3.2.6). Catalysed by 4-oxalocrotonate tautomerase: source:FIG.
* trans-Cinnamate => cis-3-(3-Carboxyethenyl)-3,5-cyclohexadiene-1,2-diol. trans-Cinnamate + Oxygen + NADH + H+ <=> cis-3-(3-Carboxyethenyl)-3,5-cyclohexadiene-1,2-diol + NAD+ (R06783, EC 1.14.12.19). Catalysed by 3-phenylpropionate/trans-cinnamate dioxygenase ferredoxin reductase component: source:FIG (SIDCL21_0681).
* Phenylpropanoate => cis-3-(Carboxy-ethyl)-3,5-cyclo-hexadiene-1,2-diol. Phenylpropanoate + Oxygen + NADH + H+ <=> cis-3-(Carboxy-ethyl)-3,5-cyclo-hexadiene-1,2-diol + NAD+ (R06782, EC 1.14.12.19). Catalysed by 3-phenylpropionate/trans-cinnamate dioxygenase ferredoxin reductase component: source:FIG.
